# Arginine and proline metabolism - Streptococcus gallolyticus subsp. gallolyticus ATCC BAA-2069
KEGG pathway sgg00330
Organism: Streptococcus gallolyticus subsp. gallolyticus ATCC BAA-2069 (Prokaryotes > Bacteria > Bacilli > Streptococcus)
Derived from the reference map by orthology, which does not show that the pathway is active here.
Only part of this genome's gene assignments is listed here.
Class: Metabolism > Amino acid metabolism

Proline biosynthesis, glutamate => proline (module M00015, complete in this genome):
Step 1: L-Glutamate => L-Glutamyl 5-phosphate. ATP + L-Glutamate <=> ADP + L-Glutamyl 5-phosphate (R00239, EC 2.7.2.11). Catalysed by glutamate 5-kinase: proB1 (SGGBAA2069_c03990).
Step 2: L-Glutamyl 5-phosphate => L-Glutamate 5-semialdehyde. L-Glutamate 5-semialdehyde + Orthophosphate + NADP+ <=> L-Glutamyl 5-phosphate + NADPH + H+ (R03313, EC 1.2.1.41). Catalysed by glutamate-5-semialdehyde dehydrogenase: proA (SGGBAA2069_c04000).
Step 3: L-Glutamate 5-semialdehyde <=> (S)-1-Pyrroline-5-carboxylate. L-Glutamate 5-semialdehyde <=> (S)-1-Pyrroline-5-carboxylate + H2O (R03314). Non-enzymatic.
Step 4: (S)-1-Pyrroline-5-carboxylate <=> L-Proline. L-Proline + NADP+ <=> (S)-1-Pyrroline-5-carboxylate + NADPH + H+ (R01251, EC 1.5.1.2). Catalysed by pyrroline-5-carboxylate reductase: proC (SGGBAA2069_c01180).

Further reactions:
(S)-1-Pyrroline-5-carboxylate <=> L-Proline. L-Proline + NAD+ <=> (S)-1-Pyrroline-5-carboxylate + NADH + H+ (R01248, EC 1.5.1.2). Catalysed by pyrroline-5-carboxylate reductase: proC.
L-1-Pyrroline-3-hydroxy-5-carboxylate => Hydroxyproline. Hydroxyproline + NAD+ <=> L-1-Pyrroline-3-hydroxy-5-carboxylate + NADH + H+ (R03291, EC 1.5.1.2). Catalysed by pyrroline-5-carboxylate reductase: proC.
L-1-Pyrroline-3-hydroxy-5-carboxylate => Hydroxyproline. Hydroxyproline + NADP+ <=> L-1-Pyrroline-3-hydroxy-5-carboxylate + NADPH + H+ (R03293, EC 1.5.1.2). Catalysed by pyrroline-5-carboxylate reductase: proC.

Modules complete in this genome:
Proline biosynthesis, glutamate => proline (M00015)
